A KEGG organism pathway
Organism: Lentzea guizhouensis (Prokaryotes > Bacteria > Actinomycetota > Lentzea) (part 3 of 3)
Genes are placed on KEGG's reference pathway by orthology. The organism may not use every step.

## Further reactions
- L-Threonine <=> Glycine. L-Threonine <=> Glycine + Acetaldehyde (R00751, EC 4.1.2.48). Catalysed by threonine aldolase: BBK82_40835.
- L-Homoserine <=> L-Aspartate 4-semialdehyde. L-Homoserine + NAD+ <=> L-Aspartate 4-semialdehyde + NADH + H+ (R01773, EC 1.1.1.3). Catalysed by homoserine dehydrogenase: BBK82_20550.
- L-Homoserine <=> L-Aspartate 4-semialdehyde. L-Homoserine + NADP+ <=> L-Aspartate 4-semialdehyde + NADPH + H+ (R01775, EC 1.1.1.3). Catalysed by homoserine dehydrogenase: BBK82_20550.
- L-Homoserine <=> O-Succinyl-L-homoserine. Succinyl-CoA + L-Homoserine <=> CoA + O-Succinyl-L-homoserine (R01777, EC 2.3.1.46). Catalysed by homoserine O-acetyltransferase/O-succinyltransferase: BBK82_19800.
- Androstenedione <=> Androsta-1,4-diene-3,17-dione. Androstenedione + Acceptor <=> Androsta-1,4-diene-3,17-dione + Reduced acceptor (R09884, EC 1.3.99.4). Catalysed by 3-oxosteroid 1-dehydrogenase: BBK82_38755, BBK82_38950.
- Androsta-1,4-diene-3,17-dione <=> 9alpha-Hydroxyandrosta-1,4-diene-3,17-dione. Androsta-1,4-diene-3,17-dione + 2 Reduced ferredoxin + 2 H+ + Oxygen <=> 9alpha-Hydroxyandrosta-1,4-diene-3,17-dione + 2 Oxidized ferredoxin + H2O (R09860, EC 1.14.15.30). Catalysed by 3-ketosteroid 9alpha-monooxygenase subunit A: BBK82_38955; 3-ketosteroid 9alpha-monooxygenase subunit B: BBK82_38965.
- 3-Hydroxy-9,10-secoandrosta-1,3,5(10)-triene-9,17-dione <=> 3,4-Dihydroxy-9,10-secoandrosta-1,3,5(10)-triene-9,17-dione. 3-Hydroxy-9,10-secoandrosta-1,3,5(10)-triene-9,17-dione + Reduced FMN + Oxygen <=> 3,4-Dihydroxy-9,10-secoandrosta-1,3,5(10)-triene-9,17-dione + FMN + H2O (R09819, EC 1.14.14.12). Catalysed by 3-hydroxy-9,10-secoandrosta-1,3,5(10)-triene-9,17-dione monooxygenase: BBK82_38925.
- 3,4-Dihydroxy-9,10-secoandrosta-1,3,5(10)-triene-9,17-dione <=> 3-Hydroxy-5,9,17-trioxo-4,5:9,10-disecoandrosta-1(10),2-dien-4-oate. 3,4-Dihydroxy-9,10-secoandrosta-1,3,5(10)-triene-9,17-dione + Oxygen <=> 3-Hydroxy-5,9,17-trioxo-4,5:9,10-disecoandrosta-1(10),2-dien-4-oate (R04597, EC 1.13.11.25). Catalysed by 3,4-dihydroxy-9,10-secoandrosta-1,3,5(10)-triene-9,17-dione 4,5-dioxygenase: BBK82_38915.
- Links 3-Hydroxy-5,9,17-trioxo-4,5:9,10-disecoandrosta-1(10),2-dien-4-oate and 3-[(3aS,4S,7aS)-7a-Methyl-1,5-dioxo-octahydro-1H-inden-4-yl]propanoate. 3-Hydroxy-5,9,17-trioxo-4,5:9,10-disecoandrosta-1(10),2-dien-4-oate + H2O <=> 3-[(3aS,4S,7aS)-7a-Methyl-1,5-dioxo-octahydro-1H-inden-4-yl]propanoate + (2Z,4Z)-2-Hydroxyhexa-2,4-dienoate (R09883, EC 3.7.1.17). Catalysed by 4,5:9,10-diseco-3-hydroxy-5,9,17-trioxoandrosta-1(10),2-diene-4-oate hydrolase: BBK82_38920.
- 3-[(3aS,4S,7aS)-7a-Methyl-1,5-dioxo-octahydro-1H-inden-4-yl]propanoate <=> 3-[(3aS,4S,7aS)-7a-Methyl-1,5-dioxo-octahydro-1H-inden-4-yl]propanoyl-CoA. ATP + 3-[(3aS,4S,7aS)-7a-Methyl-1,5-dioxo-octahydro-1H-inden-4-yl]propanoate + CoA <=> AMP + Diphosphate + 3-[(3aS,4S,7aS)-7a-Methyl-1,5-dioxo-octahydro-1H-inden-4-yl]propanoyl-CoA (R10769, EC 6.2.1.41). Catalysed by HIP---CoA ligase: BBK82_38875.
- Pectin <=> Pectate. Pectin + n H2O <=> n Methanol + Pectate (R02362, EC 3.1.1.11). Catalysed by pectinesterase: BBK82_39500.
- Pectate <=> 4-(4-Deoxy-alpha-D-gluc-4-enuronosyl)-D-galacturonate. Pectate <=> 4-(4-Deoxy-alpha-D-gluc-4-enuronosyl)-D-galacturonate + Pectate (R02361, EC 4.2.2.2). Catalysed by pectate lyase: BBK82_39500, BBK82_35425, BBK82_35430, BBK82_35435, BBK82_35440, BBK82_37750, BBK82_37755, BBK82_39470; pectate lyase: BBK82_39475.
- L-Rhamnose <=> L-Rhamnulose (R02437, EC 5.3.1.14). Catalysed by L-rhamnose isomerase / sugar isomerase: BBK82_39170.
- L-Rhamnulose <=> L-Rhamnulose 1-phosphate. ATP + L-Rhamnulose <=> ADP + L-Rhamnulose 1-phosphate (R03014, EC 2.7.1.5). Catalysed by rhamnulokinase: BBK82_39180.
- epsilon-Caprolactone <=> 6-Hydroxyhexanoic acid. epsilon-Caprolactone + H2O <=> 6-Hydroxyhexanoic acid (R03751, EC 3.1.1.17). Catalysed by gluconolactonase: BBK82_06640.
- 4-Hydroxyphenylacetate <=> 3,4-Dihydroxyphenylacetate. 4-Hydroxyphenylacetate + Oxygen + NADH + H+ <=> 3,4-Dihydroxyphenylacetate + NAD+ + H2O (R02698, EC 1.14.14.9). Catalysed by 4-hydroxyphenylacetate 3-monooxygenase: BBK82_43835.
- N-Succinyl-LL-2,6-diaminoheptanedioate <=> LL-2,6-Diaminoheptanedioate. N-Succinyl-LL-2,6-diaminoheptanedioate + H2O <=> Succinate + LL-2,6-Diaminoheptanedioate (R02734, EC 3.5.1.18). Catalysed by succinyl-diaminopimelate desuccinylase: BBK82_09625.
- LL-2,6-Diaminoheptanedioate <=> meso-2,6-Diaminoheptanedioate (R02735, EC 5.1.1.7). Catalysed by diaminopimelate epimerase: BBK82_01840.
- meso-2,6-Diaminoheptanedioate <=> L-Lysine. meso-2,6-Diaminoheptanedioate <=> L-Lysine + CO2 (R00451, EC 4.1.1.20). Catalysed by diaminopimelate decarboxylase: BBK82_20545, BBK82_26285, BBK82_35030, BBK82_43305.
- 4-Hydroxy-3-methoxy-benzaldehyde <=> Vanillate. 4-Hydroxy-3-methoxy-benzaldehyde + NAD+ + H2O <=> Vanillate + NADH + H+ (R05699, EC 1.2.1.67). Catalysed by vanillin dehydrogenase: BBK82_40145.
- 2-Carboxy-2,5-dihydro-5-oxofuran-2-acetate <=> 3-Carboxy-cis,cis-muconate (R03307, EC 5.5.1.2). Catalysed by 3-carboxy-cis,cis-muconate cycloisomerase: BBK82_43450.
- 2-Carboxy-2,5-dihydro-5-oxofuran-2-acetate <=> 2-Oxo-2,3-dihydrofuran-5-acetate. 2-Carboxy-2,5-dihydro-5-oxofuran-2-acetate <=> 2-Oxo-2,3-dihydrofuran-5-acetate + CO2 (R03470, EC 4.1.1.44). Catalysed by 4-carboxymuconolactone decarboxylase: BBK82_41500, BBK82_43440.
- D-Allose 6-phosphate <=> D-Allulose 6-phosphate (R09030, EC 5.3.1.6). Catalysed by ribose 5-phosphate isomerase B: BBK82_04765.
- 3-Hydroxy-3-(4-methylpent-3-en-1-yl)glutaryl-CoA <=> 7-Methyl-3-oxo-6-octenoyl-CoA. 3-Hydroxy-3-(4-methylpent-3-en-1-yl)glutaryl-CoA <=> 7-Methyl-3-oxo-6-octenoyl-CoA + Acetate (R08090, EC 4.1.3.4). Catalysed by hydroxymethylglutaryl-CoA lyase: BBK82_18950.
- 7-Methyl-3-oxo-6-octenoyl-CoA <=> 5-Methylhex-4-enoyl-CoA + Acetyl-CoA. 7-Methyl-3-oxo-6-octenoyl-CoA + CoA <=> 5-Methylhex-4-enoyl-CoA + Acetyl-CoA (R08091, EC 2.3.1.16). Catalysed by acetyl-CoA acyltransferase: BBK82_01100, BBK82_37410.
- (2E)-5-Methylhexa-2,4-dienoyl-CoA <=> 3-Hydroxy-5-methylhex-4-enoyl-CoA. (2E)-5-Methylhexa-2,4-dienoyl-CoA + H2O <=> 3-Hydroxy-5-methylhex-4-enoyl-CoA (R08093, EC 4.2.1.17). Catalysed by enoyl-CoA hydratase: BBK82_17220, BBK82_21130; 3-hydroxyacyl-CoA dehydrogenase / enoyl-CoA hydratase / 3-hydroxybutyryl-CoA epimerase: BBK82_23595.
- 3-Hydroxy-5-methylhex-4-enoyl-CoA <=> 5-Methyl-3-oxo-4-hexenoyl-CoA. 3-Hydroxy-5-methylhex-4-enoyl-CoA + NAD+ <=> 5-Methyl-3-oxo-4-hexenoyl-CoA + NADH + H+ (R08094, EC 1.1.1.35). Catalysed by 3-hydroxyacyl-CoA dehydrogenase / enoyl-CoA hydratase / 3-hydroxybutyryl-CoA epimerase: BBK82_23595.
- 5-Methyl-3-oxo-4-hexenoyl-CoA <=> 3-Methylcrotonyl-CoA. 5-Methyl-3-oxo-4-hexenoyl-CoA + CoA <=> 3-Methylcrotonyl-CoA + Acetyl-CoA (R08095, EC 2.3.1.16). Catalysed by acetyl-CoA acyltransferase: BBK82_01100, BBK82_37410.
- 2-Chloromaleylacetate <=> 2-Maleylacetate. 2-Chloromaleylacetate + NADH <=> 2-Maleylacetate + NAD+ + Cl- (R05355, EC 1.3.1.32). Catalysed by maleylacetate reductase: BBK82_23765.
- O-Phospho-L-serine <=> 3-Phosphonooxypyruvate. O-Phospho-L-serine + 2-Oxoglutarate <=> 3-Phosphonooxypyruvate + L-Glutamate (R04173, EC 2.6.1.52). Catalysed by phosphoserine aminotransferase: BBK82_11350.
- 2,3,4,5-Tetrahydrodipicolinate <=> (2S,4S)-4-Hydroxy-2,3,4,5-tetrahydrodipicolinate. 2,3,4,5-Tetrahydrodipicolinate + NAD+ + H2O <=> (2S,4S)-4-Hydroxy-2,3,4,5-tetrahydrodipicolinate + NADH + H+ (R04198, EC 1.17.1.8). Catalysed by 4-hydroxy-tetrahydrodipicolinate reductase: BBK82_22620.
- 2,3,4,5-Tetrahydrodipicolinate <=> (2S,4S)-4-Hydroxy-2,3,4,5-tetrahydrodipicolinate. 2,3,4,5-Tetrahydrodipicolinate + NADP+ + H2O <=> (2S,4S)-4-Hydroxy-2,3,4,5-tetrahydrodipicolinate + NADPH + H+ (R04199, EC 1.17.1.8). Catalysed by 4-hydroxy-tetrahydrodipicolinate reductase: BBK82_22620.
- 3-Chloro-cis,cis-muconate <=> Protoanemonin. 3-Chloro-cis,cis-muconate <=> Protoanemonin + Hydrochloric acid + CO2 (R05390, EC 5.5.1.1). Catalysed by muconate cycloisomerase: BBK82_43845.
- Protoanemonin <=> cis-Acetylacrylate. Protoanemonin + H2O <=> cis-Acetylacrylate (R05510, EC 3.1.1.45). Catalysed by carboxymethylenebutenolidase: BBK82_13525, BBK82_15290.
- 2-Bromomaleylacetate <=> 2-Maleylacetate. 2-Bromomaleylacetate + NADH + H+ <=> 2-Maleylacetate + NAD+ + Bromide (R07781, EC 1.3.1.32). Catalysed by maleylacetate reductase: BBK82_23765.
- 2,3,4,5-Tetrahydrodipicolinate <=> N-Succinyl-2-L-amino-6-oxoheptanedioate. Succinyl-CoA + 2,3,4,5-Tetrahydrodipicolinate + H2O <=> CoA + N-Succinyl-2-L-amino-6-oxoheptanedioate (R04365, EC 2.3.1.117). Catalysed by 2,3,4,5-tetrahydropyridine-2,6-dicarboxylate N-succinyltransferase: BBK82_09640.
- N-Succinyl-LL-2,6-diaminoheptanedioate <=> N-Succinyl-2-L-amino-6-oxoheptanedioate. N-Succinyl-LL-2,6-diaminoheptanedioate + 2-Oxoglutarate <=> N-Succinyl-2-L-amino-6-oxoheptanedioate + L-Glutamate (R04475, EC 2.6.1.17). Catalysed by acetylornithine/N-succinyldiaminopimelate aminotransferase: BBK82_24605; N-succinyldiaminopimelate aminotransferase: BBK82_16555.
- cis-4-Carboxymethylenebut-2-en-4-olide <=> 2-Maleylacetate. cis-4-Carboxymethylenebut-2-en-4-olide + H2O <=> 2-Maleylacetate (R03893, EC 3.1.1.45). Catalysed by carboxymethylenebutenolidase: BBK82_13525, BBK82_15290.
- Chloroacetaldehyde <=> Chloroacetic acid. Chloroacetaldehyde + NAD+ + H2O <=> Chloroacetic acid + NADH + H+ (R05286, EC 1.2.1.3). Catalysed by aldehyde dehydrogenase (NAD+): BBK82_04785, BBK82_18670, BBK82_38140, BBK82_38705.
- Chloroacetic acid <=> Glycolate. Chloroacetic acid + H2O <=> Glycolate + Hydrochloric acid (R05287, EC 3.8.1.3). Catalysed by haloacetate dehalogenase: BBK82_33445, BBK82_45155.
- 4-Methylmuconolactone <=> 3-Methyl-cis,cis-hexadienedioate (R05300, EC 5.5.1.1). Catalysed by muconate cycloisomerase: BBK82_43845.
- trans-3-Chloro-2-propene-1-ol <=> trans-3-Chloroallyl aldehyde. trans-3-Chloro-2-propene-1-ol + NAD+ <=> trans-3-Chloroallyl aldehyde + NADH + H+ (R05233, EC 1.1.1.1). Catalysed by S-(hydroxymethyl)glutathione dehydrogenase / alcohol dehydrogenase: BBK82_38715.
- trans-3-Chloroallyl aldehyde <=> trans-3-Chloroacrylic acid. trans-3-Chloroallyl aldehyde + H2O <=> trans-3-Chloroacrylic acid + 2 H+ (R05237, EC 1.2.1.3). Catalysed by aldehyde dehydrogenase (NAD+): BBK82_04785, BBK82_18670, BBK82_38140, BBK82_38705.
- cis-3-Chloro-2-propene-1-ol <=> cis-3-Chloroallyl aldehyde. cis-3-Chloro-2-propene-1-ol + NAD+ <=> cis-3-Chloroallyl aldehyde + NADH + H+ (R05234, EC 1.1.1.1). Catalysed by S-(hydroxymethyl)glutathione dehydrogenase / alcohol dehydrogenase: BBK82_38715.
- cis-3-Chloroallyl aldehyde <=> cis-3-Chloroacrylic acid. cis-3-Chloroallyl aldehyde + H2O <=> cis-3-Chloroacrylic acid + 2 H+ (R05238, EC 1.2.1.3). Catalysed by aldehyde dehydrogenase (NAD+): BBK82_04785, BBK82_18670, BBK82_38140, BBK82_38705.
- Benzoylacetyl-CoA <=> Benzoyl-CoA. Benzoylacetyl-CoA + CoA <=> Benzoyl-CoA + Acetyl-CoA (R05506, EC 2.3.1.16). Catalysed by acetyl-CoA acyltransferase: BBK82_01100, BBK82_37410.
- 3-(2,3-Dihydroxyphenyl)propanoate <=> 2-Hydroxy-6-oxonona-2,4-diene-1,9-dioate. 3-(2,3-Dihydroxyphenyl)propanoate + Oxygen <=> 2-Hydroxy-6-oxonona-2,4-diene-1,9-dioate (R04376, EC 1.13.11.16). Catalysed by 2,3-dihydroxyphenylpropionate 1,2-dioxygenase: BBK82_32635.
- 3-(3-Hydroxyphenyl)propanoic acid <=> 3-(2,3-Dihydroxyphenyl)propanoate. 3-(3-Hydroxyphenyl)propanoic acid + Oxygen + NADH + H+ <=> 3-(2,3-Dihydroxyphenyl)propanoate + H2O + NAD+ (R06786, EC 1.14.13.127). Catalysed by 3-(3-hydroxy-phenyl)propionate hydroxylase: BBK82_17995, BBK82_40645.
- Phenylpropanoate <=> cis-3-(Carboxy-ethyl)-3,5-cyclo-hexadiene-1,2-diol. Phenylpropanoate + Oxygen + NADH + H+ <=> cis-3-(Carboxy-ethyl)-3,5-cyclo-hexadiene-1,2-diol + NAD+ (R06782, EC 1.14.12.19). Catalysed by 3-phenylpropionate/trans-cinnamate dioxygenase ferredoxin reductase component: BBK82_02520; 3-phenylpropionate/trans-cinnamate dioxygenase ferredoxin component: BBK82_00775, BBK82_27685.
- 4-Chlorocatechol <=> 3-Chloro-cis,cis-muconate. 4-Chlorocatechol + Oxygen <=> 3-Chloro-cis,cis-muconate (R04258, EC 1.13.11.1). Catalysed by catechol 1,2-dioxygenase: BBK82_43840.
- cis-2-Chloro-4-carboxymethylenebut-2-en-1,4-olide <=> 2-Chloromaleylacetate. cis-2-Chloro-4-carboxymethylenebut-2-en-1,4-olide + H2O <=> 2-Chloromaleylacetate (R05511, EC 3.1.1.45). Catalysed by carboxymethylenebutenolidase: BBK82_13525, BBK82_15290.
- trans-4-Carboxymethylenebut-2-en-4-olide <=> 2-Maleylacetate. trans-4-Carboxymethylenebut-2-en-4-olide + H2O <=> 2-Maleylacetate (R06838, EC 3.1.1.45). Catalysed by carboxymethylenebutenolidase: BBK82_13525, BBK82_15290.
- Limonene-1,2-epoxide <=> Limonene-1,2-diol. Limonene-1,2-epoxide + H2O <=> Limonene-1,2-diol (R05784, EC 3.3.2.8). Catalysed by limonene-1,2-epoxide hydrolase: BBK82_18615.
- 2,5-Dichloro-carboxymethylenebut-2-en-4-olide <=> 2,5-Dichloro-4-oxohex-2-enedioate. 2,5-Dichloro-carboxymethylenebut-2-en-4-olide + H2O <=> 2,5-Dichloro-4-oxohex-2-enedioate (R06835, EC 3.1.1.45). Catalysed by carboxymethylenebutenolidase: BBK82_13525, BBK82_15290.
- 2,5-Dichloro-4-oxohex-2-enedioate <=> 2-Chloro-3-oxoadipate. 2,5-Dichloro-4-oxohex-2-enedioate + 2 NADH + 2 H+ <=> 2-Chloro-3-oxoadipate + Hydrochloric acid + 2 NAD+ (R06848, EC 1.3.1.32). Catalysed by maleylacetate reductase: BBK82_23765.
- 1-Hydroxymethylnaphthalene <=> 1-Naphthaldehyde. 1-Hydroxymethylnaphthalene + NAD+ <=> 1-Naphthaldehyde + NADH + H+ (R06917, EC 1.1.1.1). Catalysed by S-(hydroxymethyl)glutathione dehydrogenase / alcohol dehydrogenase: BBK82_38715.
- (2-Naphthyl)methanol <=> 2-Naphthaldehyde. (2-Naphthyl)methanol + NAD+ <=> 2-Naphthaldehyde + NADH + H+ (R06927, EC 1.1.1.1). Catalysed by S-(hydroxymethyl)glutathione dehydrogenase / alcohol dehydrogenase: BBK82_38715.
- Phenylacetonitrile <=> 2-Phenylacetamide. Phenylacetonitrile + H2O <=> 2-Phenylacetamide (R07854, EC 4.2.1.84). Catalysed by nitrile hydratase subunit alpha: BBK82_00005.
- 2-Phenylacetamide <=> Phenylacetic acid. 2-Phenylacetamide + H2O <=> Phenylacetic acid + Ammonia (R02540, EC 3.5.1.4). Catalysed by amidase: BBK82_24365, BBK82_35395, BBK82_37720, BBK82_38230, BBK82_42630.
- Phenylacetonitrile <=> Phenylacetic acid. Phenylacetonitrile + 2 H2O <=> Phenylacetic acid + Ammonia (R07855, EC 3.5.5.1). Catalysed by nitrilase: BBK82_04395.
- Bromoxynil <=> 3,5-Dibromo-4-hydroxybenzamide. Bromoxynil + H2O <=> 3,5-Dibromo-4-hydroxybenzamide (R07780, EC 4.2.1.84). Catalysed by nitrile hydratase subunit alpha: BBK82_00005.
- Thiobenzamide <=> Thiobenzamide S-oxide. Thiobenzamide + Oxygen + NADPH + H+ <=> Thiobenzamide S-oxide + NADP+ + H2O (R07836, EC 1.14.13.-). Catalysed by monooxygenase: BBK82_33890.
- Thiobenzamide S-oxide <=> Thiobenzamide S,S-dioxide. Thiobenzamide S-oxide + NADPH + H+ + Oxygen <=> Thiobenzamide S,S-dioxide + NADP+ + H2O (R07837, EC 1.14.13.-). Catalysed by monooxygenase: BBK82_33890.
- Benzonitrile <=> Benzoate. Benzonitrile + 2 H2O <=> Benzoate + Ammonia (R05591, EC 3.5.5.1). Catalysed by nitrilase: BBK82_04395.
- Benzonitrile <=> Benzamide. Benzonitrile + H2O <=> Benzamide (R05596, EC 4.2.1.84). Catalysed by nitrile hydratase subunit alpha: BBK82_00005.
- Benzamide <=> Benzoate. Benzamide + H2O <=> Benzoate + Ammonia (R05590, EC 3.5.1.4). Catalysed by amidase: BBK82_24365, BBK82_35395, BBK82_37720, BBK82_38230, BBK82_42630.
- Trinitrotoluene <=> 4-Hydroxylamino-2,6-dinitrotoluene. Trinitrotoluene + 2 NADPH + 2 H+ <=> 4-Hydroxylamino-2,6-dinitrotoluene + 2 NADP+ + H2O (R08014, EC 1.-.-.-). Catalysed by N-ethylmaleimide reductase: BBK82_06795, BBK82_44350.
- Trinitrotoluene <=> 4-Hydroxylamino-2,6-dinitrotoluene. Trinitrotoluene + 2 NADH + 2 H+ <=> 4-Hydroxylamino-2,6-dinitrotoluene + 2 NAD+ + H2O (R08017, EC 1.-.-.-). Catalysed by N-ethylmaleimide reductase: BBK82_06795, BBK82_44350.
- Trinitrotoluene <=> 2-Hydroxylamino-4,6-dinitrotoluene. Trinitrotoluene + 2 NADH + 2 H+ <=> 2-Hydroxylamino-4,6-dinitrotoluene + 2 NAD+ + H2O (R08042, EC 1.-.-.-). Catalysed by N-ethylmaleimide reductase: BBK82_06795, BBK82_44350.
- 3-Fluorocatechol <=> 2-Fluoro-cis,cis-muconate. 3-Fluorocatechol + Oxygen <=> 2-Fluoro-cis,cis-muconate (R08114, EC 1.13.11.1). Catalysed by catechol 1,2-dioxygenase: BBK82_43840.
- 5-Fluoromuconolactone <=> 2-Maleylacetate. 5-Fluoromuconolactone + H2O <=> 2-Maleylacetate + Hydrofluoric acid (R08120, EC 3.1.1.45). Catalysed by carboxymethylenebutenolidase: BBK82_13525, BBK82_15290.
- 4-Fluorocatechol <=> 3-Fluoro-cis,cis-muconate. 4-Fluorocatechol + Oxygen <=> 3-Fluoro-cis,cis-muconate (R08115, EC 1.13.11.1). Catalysed by catechol 1,2-dioxygenase: BBK82_43840.
- 3-Fluoro-cis,cis-muconate <=> 4-Fluoromuconolactone (R08116, EC 5.5.1.1). Catalysed by muconate cycloisomerase: BBK82_43845.
- 4-Fluoromuconolactone <=> 2-Maleylacetate. 4-Fluoromuconolactone + H2O <=> 2-Maleylacetate + Hydrofluoric acid (R08121, EC 3.1.1.45). Catalysed by carboxymethylenebutenolidase: BBK82_13525, BBK82_15290.
- L-Fucose <=> L-Fucono-1,5-lactone. L-Fucose + NAD+ <=> L-Fucono-1,5-lactone + NADH + H+ (R08926, EC 1.1.1.122). Catalysed by D-threo-aldose 1-dehydrogenase: BBK82_12090.
- L-Fucono-1,5-lactone <=> L-Fuconate. L-Fucono-1,5-lactone + H2O <=> L-Fuconate (R10689, EC 3.1.1.120). Catalysed by L-fucono-1,5-lactonase: BBK82_12085, BBK82_39265.
- L-Fuconate <=> 2-Dehydro-3-deoxy-L-fuconate. L-Fuconate <=> 2-Dehydro-3-deoxy-L-fuconate + H2O (R03688, EC 4.2.1.68). Catalysed by L-fuconate dehydratase: BBK82_12115.
- Tetrachlorocatechol <=> Tetrachloro-cis,cis-muconate. Tetrachlorocatechol + Oxygen <=> Tetrachloro-cis,cis-muconate (R09134, EC 1.13.11.1). Catalysed by catechol 1,2-dioxygenase: BBK82_43840.
- 2,3,5-Trichlorodienelactone <=> 2,3,5-Trichloromaleylacetate. 2,3,5-Trichlorodienelactone + H2O <=> 2,3,5-Trichloromaleylacetate (R09136, EC 3.1.1.45). Catalysed by carboxymethylenebutenolidase: BBK82_13525, BBK82_15290.
- 2,3,5-Trichloromaleylacetate <=> 2,4-Dichloro-3-oxoadipate. 2,3,5-Trichloromaleylacetate + 2 NADH + 2 H+ <=> 2,4-Dichloro-3-oxoadipate + 2 NAD+ + Hydrochloric acid (R09137, EC 1.3.1.32). Catalysed by maleylacetate reductase: BBK82_23765.
- 2,3,5-Trichloromaleylacetate <=> 2,4-Dichloro-3-oxoadipate. 2,3,5-Trichloromaleylacetate + 2 NADPH + 2 H+ <=> 2,4-Dichloro-3-oxoadipate + 2 NADP+ + Hydrochloric acid (R09138, EC 1.3.1.32). Catalysed by maleylacetate reductase: BBK82_23765.
- 3-Chloro-2-methyldienelactone <=> 3-Chloro-2-methylmaleylacetate. 3-Chloro-2-methyldienelactone + H2O <=> 3-Chloro-2-methylmaleylacetate (R09220, EC 3.1.1.45). Catalysed by carboxymethylenebutenolidase: BBK82_13525, BBK82_15290.
- 2-Chloro-5-methyl-cis-dienelactone <=> 2-Chloro-5-methylmaleylacetate. 2-Chloro-5-methyl-cis-dienelactone + H2O <=> 2-Chloro-5-methylmaleylacetate (R09222, EC 3.1.1.45). Catalysed by carboxymethylenebutenolidase: BBK82_13525, BBK82_15290.
- 2-Chloro-5-methylmaleylacetate <=> 5-Methylmaleylacetate. 2-Chloro-5-methylmaleylacetate + NADH + H+ <=> 5-Methylmaleylacetate + NAD+ + Hydrochloric acid (R09223, EC 1.3.1.32). Catalysed by maleylacetate reductase: BBK82_23765.
- 5-Methylmaleylacetate <=> 2-Methyl-3-oxoadipate. 5-Methylmaleylacetate + NADH + H+ <=> 2-Methyl-3-oxoadipate + NAD+ (R09224, EC 1.3.1.32). Catalysed by maleylacetate reductase: BBK82_23765.
- (4S)-Limonene-1,2-epoxide <=> (1R,2R,4S)-Limonene-1,2-diol. (4S)-Limonene-1,2-epoxide + H2O <=> (1R,2R,4S)-Limonene-1,2-diol (R09387, EC 3.3.2.8). Catalysed by limonene-1,2-epoxide hydrolase: BBK82_18615.
- 1D-chiro-Inositol <=> 1-Keto-D-chiro-inositol. 1D-chiro-Inositol + NAD+ <=> 1-Keto-D-chiro-inositol + NADH + H+ (R09951, EC 1.1.1.369). Catalysed by myo-inositol 2-dehydrogenase / D-chiro-inositol 1-dehydrogenase: BBK82_16065.
- 5alpha-Androstane-3,17-dione <=> Androstenedione. 5alpha-Androstane-3,17-dione + Acceptor <=> Androstenedione + Reduced acceptor (R01834, EC 1.3.99.5). Catalysed by 3-oxo-5alpha-steroid 4-dehydrogenase: BBK82_38945.
- 5-Androstene-3,17-dione <=> Androstenedione (R09955, EC 5.3.3.1). Catalysed by steroid Delta-isomerase: BBK82_38795.
- Methanesulfonic acid <=> Sulfite. Methanesulfonic acid + Reduced FMN + Oxygen <=> FMN + Sulfite + H2O + Formaldehyde (R10206, EC 1.14.14.34, 1.14.14.5). Catalysed by FMN reductase: BBK82_08810, BBK82_13005, BBK82_19930, BBK82_40615; alkanesulfonate monooxygenase: BBK82_19915.
- 3,24-Dioxocholest-4-en-26-oyl-CoA <=> 3-Oxochol-4-en-24-oyl-CoA. 3,24-Dioxocholest-4-en-26-oyl-CoA + CoA <=> 3-Oxochol-4-en-24-oyl-CoA + Propanoyl-CoA (R13467, EC 2.3.1.16). Catalysed by acetyl-CoA acyltransferase: BBK82_01100, BBK82_37410.
- 3-Oxochol-4-en-24-oyl-CoA <=> 3-Oxochol-4,22-dien-24-oyl-CoA. 3-Oxochol-4-en-24-oyl-CoA + Acceptor <=> 3-Oxochol-4,22-dien-24-oyl-CoA + Reduced acceptor (R13468, EC 1.3.99.-). Catalysed by 3-oxochol-4-en-24-oyl-CoA dehydrogenase: BBK82_39000.
- 3,22-Dioxochol-4-en-24-oyl-CoA <=> 3-Oxopregnene-20-carboxyl-CoA. 3,22-Dioxochol-4-en-24-oyl-CoA + CoA <=> 3-Oxopregnene-20-carboxyl-CoA + Acetyl-CoA (R13471, EC 2.3.1.16). Catalysed by acetyl-CoA acyltransferase: BBK82_01100, BBK82_37410.
- 3-Oxo-4,17-pregnadiene-20-carboxyl-CoA <=> 17-Hydroxy-3-oxo-4-pregnene-20-carboxyl-CoA. 3-Oxo-4,17-pregnadiene-20-carboxyl-CoA + H2O <=> 17-Hydroxy-3-oxo-4-pregnene-20-carboxyl-CoA (R13473, EC 4.2.1.-). Catalysed by 3-oxo-4,17-pregnadiene-20-carboxyl-CoA hydratase alpha subunit: BBK82_38985; 3-oxo-4,17-pregnadiene-20-carboxyl-CoA hydratase beta subunit: BBK82_38980.
- 17-Hydroxy-3-oxo-4-pregnene-20-carboxyl-CoA <=> Androstenedione. 17-Hydroxy-3-oxo-4-pregnene-20-carboxyl-CoA <=> Androstenedione + Propanoyl-CoA (R13474, EC 4.1.3.-). Catalysed by 17-hydroxy-3-oxo-4-pregnene-20-carboxyl-CoA lyase: BBK82_38975.
- 3-[(3aS,4S,5R,7aS)-5-Hydroxy-7a-methyl-1-oxooctahydro-1H-inden-4-yl]-3-oxopropanoyl-CoA <=> (3aS,4S,5R,7aS)-5-Hydroxy-7a-methyl-1-oxooctahydro-1H-indene-4-carboxyl-CoA + Acetyl-CoA. 3-[(3aS,4S,5R,7aS)-5-Hydroxy-7a-methyl-1-oxooctahydro-1H-inden-4-yl]-3-oxopropanoyl-CoA + CoA <=> (3aS,4S,5R,7aS)-5-Hydroxy-7a-methyl-1-oxooctahydro-1H-indene-4-carboxyl-CoA + Acetyl-CoA (R13479, EC 2.3.1.16). Catalysed by acetyl-CoA acyltransferase: BBK82_01100, BBK82_37410.
- 9-Carboxy-6-methyl-3,7-dioxononanoyl-CoA <=> 7-Carboxy-4-methyl-5-oxoheptanoyl-CoA. 9-Carboxy-6-methyl-3,7-dioxononanoyl-CoA + CoA <=> 7-Carboxy-4-methyl-5-oxoheptanoyl-CoA + Acetyl-CoA (R13483, EC 2.3.1.16). Catalysed by acetyl-CoA acyltransferase: BBK82_01100, BBK82_37410.

## Other genes on the map
- BBK82_02530: ferredoxin [K04755]
- BBK82_38995: hypothetical protein [K22821; EC 1.3.99.-]
- BBK82_38990: acyl-CoA dehydrogenase [K22822; EC 1.3.99.-]
- BBK82_45050: theronine dehydrogenase [K22969; EC 1.1.1.47]

Name of this pathway: Microbial metabolism in diverse environments - Lentzea guizhouensis
KEGG pathway led01120

## Modules complete in this genome
- Pentose phosphate pathway, oxidative phase, glucose-6P => ribulose-5P (M00006)
- Pentose phosphate pathway, non-oxidative phase, fructose-6P => ribose-5P (M00007)
- Entner-Doudoroff pathway, glucose-6P => glyceraldehyde-3P + pyruvate (M00008)
- Assimilatory sulfate reduction, sulfate => H2S (M00176)
- Trans-cinnamate degradation, trans-cinnamate => acetyl-CoA (M00545)
- Catechol ortho-cleavage, catechol => 3-oxoadipate (M00568)
